Biosynthesis of secondary metabolites - Mannheimia haemolytica USDA-ARS-USMARC-183 (part 1 of 2)
KEGG pathway mhq01110
Organism: Mannheimia haemolytica USDA-ARS-USMARC-183 (Prokaryotes > Bacteria > other Gammaproteobacteria > Mannheimia)
Genes are placed on KEGG's reference pathway by orthology. The organism may not use every step.
Class: Pathway map

## Valine/isoleucine biosynthesis, pyruvate => valine / 2-oxobutanoate => isoleucine (module M00019, complete in this genome)
(1) Pyruvate <=> (S)-2-Acetolactate. (S)-2-Acetolactate + CO2 <=> 2 Pyruvate (R00226, EC 2.2.1.6). Catalysed by acetolactate synthase I/II/III large subunit: D650_11130, D650_22530; acetolactate synthase I/III small subunit: D650_11120; acetolactate synthase II small subunit: D650_22540.
(2) (S)-2-Acetolactate <=> 3-Hydroxy-3-methyl-2-oxobutanoic acid (R05071, EC 1.1.1.86). Catalysed by ketol-acid reductoisomerase: D650_24300.
(3) 3-Hydroxy-3-methyl-2-oxobutanoic acid <=> (R)-2,3-Dihydroxy-3-methylbutanoate. (R)-2,3-Dihydroxy-3-methylbutanoate + NADP+ <=> 3-Hydroxy-3-methyl-2-oxobutanoic acid + NADPH + H+ (R04440, EC 1.1.1.86). Catalysed by ketol-acid reductoisomerase: D650_24300.
- Alternative to steps 2-3: (S)-2-Acetolactate => (R)-2,3-Dihydroxy-3-methylbutanoate. (R)-2,3-Dihydroxy-3-methylbutanoate + NADP+ <=> (S)-2-Acetolactate + NADPH + H+ (R04439, EC 1.1.1.86). Catalysed by ketol-acid reductoisomerase: D650_24300.
(4) (R)-2,3-Dihydroxy-3-methylbutanoate <=> 3-Methyl-2-oxobutanoic acid. (R)-2,3-Dihydroxy-3-methylbutanoate <=> 3-Methyl-2-oxobutanoic acid + H2O (R04441, EC 4.2.1.9). Catalysed by dihydroxy-acid dehydratase: D650_20100.
(5) 3-Methyl-2-oxobutanoic acid <=> L-Valine. L-Valine + 2-Oxoglutarate <=> 3-Methyl-2-oxobutanoic acid + L-Glutamate (R01214, EC 2.6.1.42). Catalysed by branched-chain amino acid aminotransferase: D650_7340.
(6) New starting compound: 2-Oxobutanoate <=> (S)-2-Aceto-2-hydroxybutanoate. Pyruvate + 2-Oxobutanoate <=> (S)-2-Aceto-2-hydroxybutanoate + CO2 (R08648, EC 2.2.1.6). Catalysed by acetolactate synthase I/II/III large subunit: D650_11130, D650_22530; acetolactate synthase I/III small subunit: D650_11120; acetolactate synthase II small subunit: D650_22540.
(7) (S)-2-Aceto-2-hydroxybutanoate <=> (R)-3-Hydroxy-3-methyl-2-oxopentanoate (R05069, EC 1.1.1.86). Catalysed by ketol-acid reductoisomerase: D650_24300.
(8) (R)-3-Hydroxy-3-methyl-2-oxopentanoate <=> (R)-2,3-Dihydroxy-3-methylpentanoate. (R)-2,3-Dihydroxy-3-methylpentanoate + NADP+ <=> (R)-3-Hydroxy-3-methyl-2-oxopentanoate + NADPH + H+ (R05068, EC 1.1.1.86). Catalysed by ketol-acid reductoisomerase: D650_24300.
(9) (R)-2,3-Dihydroxy-3-methylpentanoate <=> (S)-3-Methyl-2-oxopentanoic acid. (R)-2,3-Dihydroxy-3-methylpentanoate <=> (S)-3-Methyl-2-oxopentanoic acid + H2O (R05070, EC 4.2.1.9). Catalysed by dihydroxy-acid dehydratase: D650_20100.
(10) (S)-3-Methyl-2-oxopentanoic acid <=> L-Isoleucine. L-Isoleucine + 2-Oxoglutarate <=> (S)-3-Methyl-2-oxopentanoic acid + L-Glutamate (R02199, EC 2.6.1.42). Catalysed by branched-chain amino acid aminotransferase: D650_7340.

## Histidine biosynthesis, PRPP => histidine (module M00026, complete in this genome)
(1) 5-Phospho-alpha-D-ribose 1-diphosphate <=> 1-(5-Phospho-D-ribosyl)-ATP. 1-(5-Phospho-D-ribosyl)-ATP + Diphosphate <=> ATP + 5-Phospho-alpha-D-ribose 1-diphosphate (R01071, EC 2.4.2.17). Catalysed by ATP phosphoribosyltransferase: D650_24280.
(2) 1-(5-Phospho-D-ribosyl)-ATP <=> Phosphoribosyl-AMP. 1-(5-Phospho-D-ribosyl)-ATP + H2O <=> Phosphoribosyl-AMP + Diphosphate (R04035, EC 3.6.1.31). Catalysed by phosphoribosyl-AMP cyclohydrolase / phosphoribosyl-ATP pyrophosphohydrolase: D650_4690.
(3) Phosphoribosyl-AMP <=> 5-(5-Phospho-D-ribosylaminoformimino)-1-(5-phosphoribosyl)-imidazole-4-carboxamide. Phosphoribosyl-AMP + H2O <=> 5-(5-Phospho-D-ribosylaminoformimino)-1-(5-phosphoribosyl)-imidazole-4-carboxamide (R04037, EC 3.5.4.19). Catalysed by phosphoribosyl-AMP cyclohydrolase / phosphoribosyl-ATP pyrophosphohydrolase: D650_4690.
(4) 5-(5-Phospho-D-ribosylaminoformimino)-1-(5-phosphoribosyl)-imidazole-4-carboxamide <=> N-(5'-Phospho-D-1'-ribulosylformimino)-5-amino-1-(5''-phospho-D-ribosyl)-4-imidazolecarboxamide (R04640, EC 5.3.1.16). Catalysed by phosphoribosylformimino-5-aminoimidazole carboxamide ribotide isomerase: hisA (D650_4660).
(5) N-(5'-Phospho-D-1'-ribulosylformimino)-5-amino-1-(5''-phospho-D-ribosyl)-4-imidazolecarboxamide <=> D-erythro-1-(Imidazol-4-yl)glycerol 3-phosphate. N-(5'-Phospho-D-1'-ribulosylformimino)-5-amino-1-(5''-phospho-D-ribosyl)-4-imidazolecarboxamide + L-Glutamine <=> D-erythro-1-(Imidazol-4-yl)glycerol 3-phosphate + 1-(5'-Phosphoribosyl)-5-amino-4-imidazolecarboxamide + L-Glutamate (R04558, EC 4.3.2.10). Catalysed by imidazole glycerol-phosphate synthase subunit HisF: hisF (D650_4670); imidazole glycerol-phosphate synthase subunit HisH: hisH (D650_4640).
(6) D-erythro-1-(Imidazol-4-yl)glycerol 3-phosphate <=> 3-(Imidazol-4-yl)-2-oxopropyl phosphate. D-erythro-1-(Imidazol-4-yl)glycerol 3-phosphate <=> 3-(Imidazol-4-yl)-2-oxopropyl phosphate + H2O (R03457, EC 4.2.1.19). Catalysed by imidazoleglycerol-phosphate dehydratase / histidinol-phosphatase: D650_4610.
(7) 3-(Imidazol-4-yl)-2-oxopropyl phosphate <=> L-Histidinol phosphate. L-Histidinol phosphate + 2-Oxoglutarate <=> 3-(Imidazol-4-yl)-2-oxopropyl phosphate + L-Glutamate (R03243, EC 2.6.1.9). Catalysed by histidinol-phosphate aminotransferase: D650_15890, D650_4600.
(8) L-Histidinol phosphate <=> L-Histidinol. L-Histidinol phosphate + H2O <=> L-Histidinol + Orthophosphate (R03013, EC 3.1.3.15). Catalysed by imidazoleglycerol-phosphate dehydratase / histidinol-phosphatase: D650_4610.
(9) L-Histidinol <=> L-Histidinal. L-Histidinol + NAD+ <=> L-Histidinal + NADH + H+ (R03012, EC 1.1.1.23). Catalysed by histidinol dehydrogenase: hisD (D650_24270).
(10) L-Histidinal <=> L-Histidine. L-Histidinal + H2O + NAD+ <=> L-Histidine + NADH + H+ (R01163, EC 1.1.1.23). Catalysed by histidinol dehydrogenase: hisD.

## Heme biosynthesis, plants and bacteria, glutamate => heme (module M00121, complete in this genome)
(1) L-Glutamate <=> L-Glutamyl-tRNA(Glu). tRNA(Glu) + L-Glutamate + ATP <=> L-Glutamyl-tRNA(Glu) + Diphosphate + AMP (R05578, EC 6.1.1.17). Catalysed by glutamyl-tRNA synthetase: D650_4950.
(2) L-Glutamyl-tRNA(Glu) <=> (S)-4-Amino-5-oxopentanoate. L-Glutamyl-tRNA(Glu) + NADPH + H+ <=> (S)-4-Amino-5-oxopentanoate + tRNA(Glu) + NADP+ (R04109, EC 1.2.1.70). Catalysed by glutamyl-tRNA reductase: D650_19060.
(3) (S)-4-Amino-5-oxopentanoate <=> 5-Aminolevulinate. 5-Aminolevulinate <=> (S)-4-Amino-5-oxopentanoate (R02272, EC 5.4.3.8). Catalysed by glutamate-1-semialdehyde 2,1-aminomutase: hemL (D650_2470).
(4) 5-Aminolevulinate <=> Porphobilinogen. 2 5-Aminolevulinate <=> Porphobilinogen + 2 H2O (R00036, EC 4.2.1.24). Catalysed by porphobilinogen synthase: D650_3880.
(5) Porphobilinogen <=> Hydroxymethylbilane. 4 Porphobilinogen + H2O <=> Hydroxymethylbilane + 4 Ammonia (R00084, EC 2.5.1.61). Catalysed by hydroxymethylbilane synthase: D650_8530.
(6) Hydroxymethylbilane <=> Uroporphyrinogen III. Hydroxymethylbilane <=> Uroporphyrinogen III + H2O (R03165, EC 4.2.1.75). Catalysed by uroporphyrinogen-III synthase: D650_8540.
(7) Uroporphyrinogen III <=> Coproporphyrinogen III. Uroporphyrinogen III <=> Coproporphyrinogen III + 4 CO2 (R03197, EC 4.1.1.37). Catalysed by uroporphyrinogen decarboxylase: D650_5250.
(8) Coproporphyrinogen III <=> Protoporphyrinogen IX. Coproporphyrinogen III + 2 S-Adenosyl-L-methionine <=> Protoporphyrinogen IX + 2 CO2 + 2 L-Methionine + 2 5'-Deoxyadenosine (R06895, EC 1.3.98.3). Catalysed by oxygen-independent coproporphyrinogen III oxidase: hemN (D650_9910).
(9) Protoporphyrinogen IX <=> Protoporphyrin. Protoporphyrinogen IX + 3 Quinone <=> Protoporphyrin + 3 Hydroquinone (R09489, EC 1.3.5.3). Catalysed by menaquinone-dependent protoporphyrinogen oxidase: D650_1350.
(10) Protoporphyrin <=> Heme. Protoporphyrin + Fe2+ <=> Heme + 2 H+ (R00310, EC 4.98.1.1). Catalysed by protoporphyrin/coproporphyrin ferrochelatase: D650_23910.

## Menaquinone biosynthesis, chorismate (+ polyprenyl-PP) => menaquinol (module M00116, complete in this genome)
(1) Chorismate <=> Isochorismate (R01717, EC 5.4.4.2). Catalysed by menaquinone-specific isochorismate synthase: D650_7950.
(2) Isochorismate <=> 2-Succinyl-5-enolpyruvyl-6-hydroxy-3-cyclohexene-1-carboxylate. Isochorismate + 2-Oxoglutarate <=> 2-Succinyl-5-enolpyruvyl-6-hydroxy-3-cyclohexene-1-carboxylate + CO2 (R08165, EC 2.2.1.9). Catalysed by 2-succinyl-5-enolpyruvyl-6-hydroxy-3-cyclohexene-1-carboxylate synthase: D650_25210.
(3) 2-Succinyl-5-enolpyruvyl-6-hydroxy-3-cyclohexene-1-carboxylate <=> (1R,6R)-6-Hydroxy-2-succinylcyclohexa-2,4-diene-1-carboxylate. 2-Succinyl-5-enolpyruvyl-6-hydroxy-3-cyclohexene-1-carboxylate <=> (1R,6R)-6-Hydroxy-2-succinylcyclohexa-2,4-diene-1-carboxylate + Pyruvate (R08166, EC 4.2.99.20). Catalysed by 2-succinyl-6-hydroxy-2,4-cyclohexadiene-1-carboxylate synthase: D650_25220.
(4) (1R,6R)-6-Hydroxy-2-succinylcyclohexa-2,4-diene-1-carboxylate <=> 2-Succinylbenzoate. 2-Succinylbenzoate + H2O <=> (1R,6R)-6-Hydroxy-2-succinylcyclohexa-2,4-diene-1-carboxylate (R04031, EC 4.2.1.113). Catalysed by o-succinylbenzoate synthase: D650_19810.
(5) 2-Succinylbenzoate <=> 2-Succinylbenzoyl-CoA. ATP + 2-Succinylbenzoate + CoA <=> AMP + Diphosphate + 2-Succinylbenzoyl-CoA (R04030, EC 6.2.1.26). Catalysed by o-succinylbenzoate---CoA ligase: D650_17120.
(6) 2-Succinylbenzoyl-CoA <=> 1,4-Dihydroxy-2-naphthoyl-CoA. 2-Succinylbenzoyl-CoA <=> 1,4-Dihydroxy-2-naphthoyl-CoA + H2O (R07263, EC 4.1.3.36). Catalysed by naphthoate synthase: D650_3770.
(7) 1,4-Dihydroxy-2-naphthoyl-CoA <=> 1,4-Dihydroxy-2-naphthoate. 1,4-Dihydroxy-2-naphthoyl-CoA + H2O <=> 1,4-Dihydroxy-2-naphthoate + CoA (R07262, EC 3.1.2.28). Catalysed by 1,4-dihydroxy-2-naphthoyl-CoA hydrolase: D650_1950.
(8) 1,4-Dihydroxy-2-naphthoate + all-trans-Polyprenyl diphosphate <=> Demethylmenaquinol. all-trans-Polyprenyl diphosphate + 1,4-Dihydroxy-2-naphthoate <=> Demethylmenaquinol + Diphosphate + CO2 (R10757, EC 2.5.1.74). Catalysed by 1,4-dihydroxy-2-naphthoate polyprenyltransferase: D650_23700.
(9) Demethylmenaquinol <=> Menaquinol. Demethylmenaquinol + S-Adenosyl-L-methionine <=> Menaquinol + S-Adenosyl-L-homocysteine (R09736, EC 2.1.1.163). Catalysed by demethylmenaquinone methyltransferase / 2-methoxy-6-polyprenyl-1,4-benzoquinol methylase: D650_3810.

## Ubiquinone biosynthesis, prokaryotes, chorismate (+ polyprenyl-PP) => ubiquinol (module M00117, complete in this genome)
(1) Chorismate <=> 4-Hydroxybenzoate. 4-Hydroxybenzoate + Pyruvate <=> Chorismate (R01302, EC 4.1.3.40). Catalysed by chorismate lyase: D650_900.
(2) 4-Hydroxybenzoate + all-trans-Polyprenyl diphosphate <=> 4-Hydroxy-3-polyprenylbenzoate. all-trans-Polyprenyl diphosphate + 4-Hydroxybenzoate <=> 4-Hydroxy-3-polyprenylbenzoate + Diphosphate (R05000, EC 2.5.1.39). Catalysed by 4-hydroxybenzoate polyprenyltransferase: ubiA (D650_13940).
(3) 4-Hydroxy-3-polyprenylbenzoate <=> 2-Polyprenylphenol. 2-Polyprenylphenol + CO2 <=> 4-Hydroxy-3-polyprenylbenzoate (R04985, EC 4.1.1.98). Catalysed by 4-hydroxy-3-polyprenylbenzoate decarboxylase: D650_5170; flavin prenyltransferase: D650_15440.
(4) 2-Polyprenylphenol <=> 2-Polyprenyl-6-hydroxyphenol. 2-Polyprenylphenol + NADPH + H+ + Oxygen <=> 2-Polyprenyl-6-hydroxyphenol + NADP+ + H2O (R08768, EC 1.14.13.240). Catalysed by 2-polyprenylphenol 6-hydroxylase: D650_6660.
(5) 2-Polyprenyl-6-hydroxyphenol <=> 2-Polyprenyl-6-methoxyphenol. 2-Polyprenyl-6-hydroxyphenol + S-Adenosyl-L-methionine <=> 2-Polyprenyl-6-methoxyphenol + S-Adenosyl-L-homocysteine (R08769, EC 2.1.1.222). Catalysed by 2-polyprenyl-6-hydroxyphenyl methylase / 3-demethylubiquinone-9 3-methyltransferase: D650_20720.
(6) 2-Polyprenyl-6-methoxyphenol <=> 2-Methoxy-6-all-trans-polyprenyl-1,4-benzoquinol. 2-Polyprenyl-6-methoxyphenol + Oxygen <=> 2-Methoxy-6-all-trans-polyprenyl-1,4-benzoquinol + H2O (R12658, EC 1.14.13.-). Catalysed by 2-octaprenyl-6-methoxyphenol hydroxylase: D650_20290.
(7) 2-Methoxy-6-all-trans-polyprenyl-1,4-benzoquinol <=> 5-Methoxy-2-methyl-3-(all-trans-polyprenyl)benzene-1,4-diol. S-Adenosyl-L-methionine + 2-Methoxy-6-all-trans-polyprenyl-1,4-benzoquinol <=> S-Adenosyl-L-homocysteine + 5-Methoxy-2-methyl-3-(all-trans-polyprenyl)benzene-1,4-diol (R09737, EC 2.1.1.201). Catalysed by demethylmenaquinone methyltransferase / 2-methoxy-6-polyprenyl-1,4-benzoquinol methylase: D650_3810.
(8) 5-Methoxy-2-methyl-3-(all-trans-polyprenyl)benzene-1,4-diol <=> 3-Demethylubiquinol. 5-Methoxy-2-methyl-3-(all-trans-polyprenyl)benzene-1,4-diol + Reduced acceptor + Oxygen <=> 3-Demethylubiquinol + Acceptor + H2O (R12067, EC 1.14.99.60). Catalysed by 3-demethoxyubiquinol 3-hydroxylase: ubiF (D650_25430).
(9) 3-Demethylubiquinol <=> Ubiquinol. S-Adenosyl-L-methionine + 3-Demethylubiquinol <=> S-Adenosyl-L-homocysteine + Ubiquinol (R12657, EC 2.1.1.64). Catalysed by 2-polyprenyl-6-hydroxyphenyl methylase / 3-demethylubiquinone-9 3-methyltransferase: D650_20720.

## Shikimate pathway, phosphoenolpyruvate + erythrose-4P => chorismate (module M00022, complete in this genome)
(1) Phosphoenolpyruvate + D-Erythrose 4-phosphate <=> 2-Dehydro-3-deoxy-D-arabino-heptonate 7-phosphate. Phosphoenolpyruvate + D-Erythrose 4-phosphate + H2O <=> 2-Dehydro-3-deoxy-D-arabino-heptonate 7-phosphate + Orthophosphate (R01826, EC 2.5.1.54). Catalysed by 3-deoxy-7-phosphoheptulonate synthase: D650_10940, D650_7270.
(2) 2-Dehydro-3-deoxy-D-arabino-heptonate 7-phosphate <=> 3-Dehydroquinate. 2-Dehydro-3-deoxy-D-arabino-heptonate 7-phosphate <=> 3-Dehydroquinate + Orthophosphate (R03083, EC 4.2.3.4). Catalysed by 3-dehydroquinate synthase: D650_7580.
(3) 3-Dehydroquinate <=> 3-Dehydroshikimate. 3-Dehydroquinate <=> 3-Dehydroshikimate + H2O (R03084, EC 4.2.1.10). Catalysed by 3-dehydroquinate dehydratase II: aroQ (D650_25490).
(4) 3-Dehydroshikimate <=> Shikimate. Shikimate + NADP+ <=> 3-Dehydroshikimate + NADPH + H+ (R02413, EC 1.1.1.25). Catalysed by shikimate dehydrogenase: D650_6020.
(5) Shikimate <=> Shikimate 3-phosphate. ATP + Shikimate <=> ADP + Shikimate 3-phosphate (R02412, EC 2.7.1.71). Catalysed by shikimate kinase: D650_7570.
(6) Shikimate 3-phosphate <=> 5-O-(1-Carboxyvinyl)-3-phosphoshikimate. Phosphoenolpyruvate + Shikimate 3-phosphate <=> Orthophosphate + 5-O-(1-Carboxyvinyl)-3-phosphoshikimate (R03460, EC 2.5.1.19). Catalysed by 3-phosphoshikimate 1-carboxyvinyltransferase: aroA (D650_15880).
(7) 5-O-(1-Carboxyvinyl)-3-phosphoshikimate <=> Chorismate. 5-O-(1-Carboxyvinyl)-3-phosphoshikimate <=> Chorismate + Orthophosphate (R01714, EC 4.2.3.5). Catalysed by chorismate synthase: D650_17140.

## Tryptophan biosynthesis, chorismate => tryptophan (module M00023, complete in this genome)
(1) Chorismate <=> Anthranilate. Chorismate + Ammonia <=> Anthranilate + Pyruvate + H2O (R00985, EC 4.1.3.27). Catalysed by anthranilate synthase component I: D650_21270; anthranilate synthase component II: D650_21280. Alternatively: Chorismate + L-Glutamine <=> Anthranilate + Pyruvate + L-Glutamate (R00986, EC 4.1.3.27). Catalysed by anthranilate synthase component I: D650_21270; anthranilate synthase component II: D650_21280.
(2) Anthranilate <=> N-(5-Phospho-D-ribosyl)anthranilate. N-(5-Phospho-D-ribosyl)anthranilate + Diphosphate <=> Anthranilate + 5-Phospho-alpha-D-ribose 1-diphosphate (R01073, EC 2.4.2.18). Catalysed by anthranilate phosphoribosyltransferase: trpD (D650_21300).
(3) N-(5-Phospho-D-ribosyl)anthranilate <=> 1-(2-Carboxyphenylamino)-1-deoxy-D-ribulose 5-phosphate (R03509, EC 5.3.1.24). Catalysed by indole-3-glycerol phosphate synthase / phosphoribosylanthranilate isomerase: D650_17570.
(4) 1-(2-Carboxyphenylamino)-1-deoxy-D-ribulose 5-phosphate <=> Indoleglycerol phosphate. 1-(2-Carboxyphenylamino)-1-deoxy-D-ribulose 5-phosphate <=> Indoleglycerol phosphate + CO2 + H2O (R03508, EC 4.1.1.48). Catalysed by indole-3-glycerol phosphate synthase / phosphoribosylanthranilate isomerase: D650_17570.
(5) Indoleglycerol phosphate <=> L-Tryptophan. L-Serine + Indoleglycerol phosphate <=> L-Tryptophan + D-Glyceraldehyde 3-phosphate + H2O (R02722, EC 4.2.1.20). Catalysed by tryptophan synthase alpha chain: D650_13630; tryptophan synthase beta chain: trpB (D650_13640).

## Threonine biosynthesis, aspartate => homoserine => threonine (module M00018, complete in this genome)
(1) L-Aspartate <=> 4-Phospho-L-aspartate. ATP + L-Aspartate <=> ADP + 4-Phospho-L-aspartate (R00480, EC 2.7.2.4). Catalysed by aspartate kinase: D650_11910; bifunctional aspartokinase / homoserine dehydrogenase 1: D650_7790.
(2) 4-Phospho-L-aspartate <=> L-Aspartate 4-semialdehyde. L-Aspartate 4-semialdehyde + Orthophosphate + NADP+ <=> 4-Phospho-L-aspartate + NADPH + H+ (R02291, EC 1.2.1.11). Catalysed by aspartate-semialdehyde dehydrogenase: asd (D650_17220).
(3) L-Aspartate 4-semialdehyde <=> L-Homoserine. L-Homoserine + NAD+ <=> L-Aspartate 4-semialdehyde + NADH + H+ (R01773, EC 1.1.1.3). Catalysed by bifunctional aspartokinase / homoserine dehydrogenase 1: D650_7790. Alternatively: L-Homoserine + NADP+ <=> L-Aspartate 4-semialdehyde + NADPH + H+ (R01775, EC 1.1.1.3). Catalysed by bifunctional aspartokinase / homoserine dehydrogenase 1: D650_7790.
(4) L-Homoserine <=> O-Phospho-L-homoserine. ATP + L-Homoserine <=> ADP + O-Phospho-L-homoserine (R01771, EC 2.7.1.39). Catalysed by homoserine kinase: D650_7780.
(5) O-Phospho-L-homoserine <=> L-Threonine. O-Phospho-L-homoserine + H2O <=> L-Threonine + Orthophosphate (R01466, EC 4.2.3.1). Catalysed by threonine synthase: D650_24360.

## Leucine biosynthesis, 2-oxoisovalerate => 2-oxoisocaproate (module M00432, complete in this genome)
(1) 3-Methyl-2-oxobutanoic acid + Acetyl-CoA <=> alpha-Isopropylmalate. alpha-Isopropylmalate + CoA <=> Acetyl-CoA + 3-Methyl-2-oxobutanoic acid + H2O (R01213, EC 2.3.3.13). Catalysed by 2-isopropylmalate synthase: D650_19180.
(2) alpha-Isopropylmalate <=> (2R,3S)-3-Isopropylmalate. alpha-Isopropylmalate <=> 2-Isopropylmaleate + H2O (R03968, EC 4.2.1.33). Catalysed by 3-isopropylmalate/(R)-2-methylmalate dehydratase large subunit: leuC (D650_22880); 3-isopropylmalate/(R)-2-methylmalate dehydratase small subunit: leuD (D650_22890). Then: (2R,3S)-3-Isopropylmalate <=> 2-Isopropylmaleate + H2O (R04001, EC 4.2.1.33). Catalysed by 3-isopropylmalate/(R)-2-methylmalate dehydratase large subunit: leuC; 3-isopropylmalate/(R)-2-methylmalate dehydratase small subunit: leuD.
(3) (2R,3S)-3-Isopropylmalate => 4-Methyl-2-oxopentanoate. (2R,3S)-3-Isopropylmalate + NAD+ <=> (2S)-2-Isopropyl-3-oxosuccinate + NADH + H+ (R04426, EC 1.1.1.85). Catalysed by 3-isopropylmalate dehydrogenase: leuB (D650_13150). Then: 4-Methyl-2-oxopentanoate + CO2 <=> (2S)-2-Isopropyl-3-oxosuccinate (R01652). Non-enzymatic.

## Cysteine biosynthesis, serine => cysteine (module M00021, complete in this genome)
(1) L-Serine <=> O-Acetyl-L-serine. L-Serine + Acetyl-CoA <=> O-Acetyl-L-serine + CoA (R00586, EC 2.3.1.30). Catalysed by serine O-acetyltransferase: D650_4350.
(2) O-Acetyl-L-serine + Hydrogen sulfide <=> L-Cysteine. O-Acetyl-L-serine + Hydrogen sulfide <=> L-Cysteine + Acetate (R00897, EC 2.5.1.47). Catalysed by cysteine synthase: cysK (D650_8360).

## Riboflavin biosynthesis, plants and bacteria, GTP => riboflavin/FMN/FAD (module M00125, partly present)
(1) GTP <=> 2,5-Diamino-6-(5-phospho-D-ribosylamino)pyrimidin-4(3H)-one. GTP + 4 H2O <=> Formate + 2,5-Diamino-6-(5-phospho-D-ribosylamino)pyrimidin-4(3H)-one + 2 Orthophosphate (R00425, EC 3.5.4.25). Catalysed by 3,4-dihydroxy 2-butanone 4-phosphate synthase / GTP cyclohydrolase II: D650_19490.
(2) 2,5-Diamino-6-(5-phospho-D-ribosylamino)pyrimidin-4(3H)-one <=> 5-Amino-6-(5'-phosphoribosylamino)uracil. 2,5-Diamino-6-(5-phospho-D-ribosylamino)pyrimidin-4(3H)-one + H2O <=> 5-Amino-6-(5'-phosphoribosylamino)uracil + Ammonia (R03459, EC 3.5.4.26). Catalysed by diaminohydroxyphosphoribosylaminopyrimidine deaminase / 5-amino-6-(5-phosphoribosylamino)uracil reductase: ribD (D650_19520).
(3) 5-Amino-6-(5'-phosphoribosylamino)uracil <=> 5-Amino-6-(5'-phospho-D-ribitylamino)uracil. 5-Amino-6-(5'-phospho-D-ribitylamino)uracil + NADP+ <=> 5-Amino-6-(5'-phosphoribosylamino)uracil + NADPH + H+ (R03458, EC 1.1.1.193). Catalysed by diaminohydroxyphosphoribosylaminopyrimidine deaminase / 5-amino-6-(5-phosphoribosylamino)uracil reductase: ribD.
(4) 5-Amino-6-(5'-phospho-D-ribitylamino)uracil <=> 5-Amino-6-(1-D-ribitylamino)uracil. Reaction R07280. No gene is listed for this step.
(5) New starting compound: D-Ribulose 5-phosphate <=> L-3,4-Dihydroxybutan-2-one 4-phosphate. D-Ribulose 5-phosphate <=> L-3,4-Dihydroxybutan-2-one 4-phosphate + Formate (R07281, EC 4.1.99.12). Catalysed by 3,4-dihydroxy 2-butanone 4-phosphate synthase / GTP cyclohydrolase II: D650_19490.
(6) 5-Amino-6-(1-D-ribitylamino)uracil + L-3,4-Dihydroxybutan-2-one 4-phosphate <=> 6,7-Dimethyl-8-(D-ribityl)lumazine. 5-Amino-6-(1-D-ribitylamino)uracil + L-3,4-Dihydroxybutan-2-one 4-phosphate <=> 6,7-Dimethyl-8-(D-ribityl)lumazine + 2 H2O + Orthophosphate (R04457, EC 2.5.1.78). Catalysed by 6,7-dimethyl-8-ribityllumazine synthase: D650_19480.
(7) 6,7-Dimethyl-8-(D-ribityl)lumazine <=> Riboflavin. 2 6,7-Dimethyl-8-(D-ribityl)lumazine <=> Riboflavin + 5-Amino-6-(1-D-ribitylamino)uracil (R00066, EC 2.5.1.9). Catalysed by riboflavin synthase: D650_19500.
(8) Riboflavin <=> FMN. ATP + Riboflavin <=> ADP + FMN (R00549, EC 2.7.1.26). Catalysed by riboflavin kinase / FMN adenylyltransferase: ribF (D650_23560).
(9) FMN <=> FAD. ATP + FMN <=> Diphosphate + FAD (R00161, EC 2.7.7.2). Catalysed by riboflavin kinase / FMN adenylyltransferase: ribF.

## C5 isoprenoid biosynthesis, non-mevalonate pathway (module M00096, partly present)
(1) D-Glyceraldehyde 3-phosphate + Pyruvate <=> 1-Deoxy-D-xylulose 5-phosphate. Pyruvate + D-Glyceraldehyde 3-phosphate <=> 1-Deoxy-D-xylulose 5-phosphate + CO2 (R05636, EC 2.2.1.7). Catalysed by 1-deoxy-D-xylulose-5-phosphate synthase: D650_6280.
(2) 1-Deoxy-D-xylulose 5-phosphate <=> 2-C-Methyl-D-erythritol 4-phosphate. 2-C-Methyl-D-erythritol 4-phosphate + NADP+ <=> 1-Deoxy-D-xylulose 5-phosphate + NADPH + H+ (R05688, EC 1.1.1.267). Catalysed by 1-deoxy-D-xylulose-5-phosphate reductoisomerase: D650_19040.
(3) 2-C-Methyl-D-erythritol 4-phosphate <=> 4-(Cytidine 5'-diphospho)-2-C-methyl-D-erythritol. 2-C-Methyl-D-erythritol 4-phosphate + CTP <=> 4-(Cytidine 5'-diphospho)-2-C-methyl-D-erythritol + Diphosphate (R05633, EC 2.7.7.60). Catalysed by 2-C-methyl-D-erythritol 4-phosphate cytidylyltransferase: D650_17430.
(4) 4-(Cytidine 5'-diphospho)-2-C-methyl-D-erythritol <=> 2-Phospho-4-(cytidine 5'-diphospho)-2-C-methyl-D-erythritol. 4-(Cytidine 5'-diphospho)-2-C-methyl-D-erythritol + ATP <=> 2-Phospho-4-(cytidine 5'-diphospho)-2-C-methyl-D-erythritol + ADP (R05634, EC 2.7.1.148). Catalysed by 4-diphosphocytidyl-2-C-methyl-D-erythritol kinase: D650_16030.
(5) 2-Phospho-4-(cytidine 5'-diphospho)-2-C-methyl-D-erythritol <=> 2-C-Methyl-D-erythritol 2,4-cyclodiphosphate. 2-Phospho-4-(cytidine 5'-diphospho)-2-C-methyl-D-erythritol <=> 2-C-Methyl-D-erythritol 2,4-cyclodiphosphate + CMP (R05637, EC 4.6.1.12). Catalysed by 2-C-methyl-D-erythritol 2,4-cyclodiphosphate synthase: D650_17420.
(6) 2-C-Methyl-D-erythritol 2,4-cyclodiphosphate <=> 1-Hydroxy-2-methyl-2-butenyl 4-diphosphate. 2-C-Methyl-D-erythritol 2,4-cyclodiphosphate + 2 Reduced ferredoxin <=> 1-Hydroxy-2-methyl-2-butenyl 4-diphosphate + H2O + 2 Oxidized ferredoxin (R08689, EC 1.17.7.1). Catalysed by (E)-4-hydroxy-3-methylbut-2-enyl-diphosphate synthase: D650_5770. Alternatively: 1-Hydroxy-2-methyl-2-butenyl 4-diphosphate + H2O + Oxidized flavodoxin <=> 2-C-Methyl-D-erythritol 2,4-cyclodiphosphate + Reduced flavodoxin (R10859, EC 1.17.7.3). Catalysed by (E)-4-hydroxy-3-methylbut-2-enyl-diphosphate synthase: D650_5770.
(7) 1-Hydroxy-2-methyl-2-butenyl 4-diphosphate <=> Isopentenyl diphosphate. 1-Hydroxy-2-methyl-2-butenyl 4-diphosphate + 2 Reduced ferredoxin + 2 H+ <=> Isopentenyl diphosphate + 2 Oxidized ferredoxin + H2O (R05884, EC 1.17.7.4). Catalysed by 4-hydroxy-3-methylbut-2-en-1-yl diphosphate reductase: D650_26210.
(8) Isopentenyl diphosphate <=> Dimethylallyl diphosphate. Reaction R01123. No gene is listed for this step.

## Lysine biosynthesis, DAP aminotransferase pathway, aspartate => lysine (module M00527, partly present)
(1) L-Aspartate <=> 4-Phospho-L-aspartate. Reaction R00480 (D650_11910, D650_7790), as in step 1 of module M00018.
(2) 4-Phospho-L-aspartate <=> L-Aspartate 4-semialdehyde. Reaction R02291 (asd), as in step 2 of module M00018.
(3) L-Aspartate 4-semialdehyde <=> (2S,4S)-4-Hydroxy-2,3,4,5-tetrahydrodipicolinate. L-Aspartate 4-semialdehyde + Pyruvate <=> (2S,4S)-4-Hydroxy-2,3,4,5-tetrahydrodipicolinate + H2O (R10147, EC 4.3.3.7). Catalysed by 4-hydroxy-tetrahydrodipicolinate synthase: D650_19920.
(4) (2S,4S)-4-Hydroxy-2,3,4,5-tetrahydrodipicolinate <=> 2,3,4,5-Tetrahydrodipicolinate. 2,3,4,5-Tetrahydrodipicolinate + NAD+ + H2O <=> (2S,4S)-4-Hydroxy-2,3,4,5-tetrahydrodipicolinate + NADH + H+ (R04198, EC 1.17.1.8). Catalysed by 4-hydroxy-tetrahydrodipicolinate reductase: D650_11310. Alternatively: 2,3,4,5-Tetrahydrodipicolinate + NADP+ + H2O <=> (2S,4S)-4-Hydroxy-2,3,4,5-tetrahydrodipicolinate + NADPH + H+ (R04199, EC 1.17.1.8). Catalysed by 4-hydroxy-tetrahydrodipicolinate reductase: D650_11310.
(5) 2,3,4,5-Tetrahydrodipicolinate <=> LL-2,6-Diaminoheptanedioate. Reaction R07613. No gene is listed for this step.
(6) LL-2,6-Diaminoheptanedioate <=> meso-2,6-Diaminoheptanedioate (R02735, EC 5.1.1.7). Catalysed by diaminopimelate epimerase: D650_26720.
(7) meso-2,6-Diaminoheptanedioate <=> L-Lysine. meso-2,6-Diaminoheptanedioate <=> L-Lysine + CO2 (R00451, EC 4.1.1.20). Catalysed by diaminopimelate decarboxylase: lysA (D650_1550).

## Ornithine-ammonia cycle (module M00978, partly present)
(1) Ammonia <=> L-Glutamine. ATP + L-Glutamate + Ammonia <=> ADP + Orthophosphate + L-Glutamine (R00253, EC 6.3.1.2). Catalysed by glutamine synthetase: glnA (D650_2540).
(2) L-Glutamine <=> Carbamoyl phosphate. 2 ATP + L-Glutamine + HCO3- + H2O <=> 2 ADP + Orthophosphate + L-Glutamate + Carbamoyl phosphate (R00575, EC 6.3.5.5). Catalysed by carbamoyl-phosphate synthase large subunit: carB (D650_350); carbamoyl-phosphate synthase small subunit: D650_340.
(3) Carbamoyl phosphate <=> L-Citrulline. Carbamoyl phosphate + L-Ornithine <=> Orthophosphate + L-Citrulline (R01398, EC 2.1.3.3). Catalysed by ornithine carbamoyltransferase: D650_3730.
(4) L-Citrulline <=> N-(L-Arginino)succinate. ATP + L-Citrulline + L-Aspartate <=> AMP + Diphosphate + N-(L-Arginino)succinate (R01954, EC 6.3.4.5). Catalysed by argininosuccinate synthase: D650_16850.
(5) N-(L-Arginino)succinate <=> L-Arginine. N-(L-Arginino)succinate <=> Fumarate + L-Arginine (R01086, EC 4.3.2.1). Catalysed by argininosuccinate lyase: D650_5750.
(6) L-Arginine <=> CO2 + Ammonia. Reaction R13308. No gene is listed for this step.

## Glyoxylate cycle (module M00012, partly present)
(1) Acetyl-CoA + Oxaloacetate <=> Citrate. Citrate + CoA <=> Acetyl-CoA + H2O + Oxaloacetate (R00351, EC 2.3.3.1). Catalysed by citrate synthase: gltA (D650_11410).
(2) Citrate <=> cis-Aconitate. Citrate <=> cis-Aconitate + H2O (R01325, EC 4.2.1.3). Catalysed by aconitate hydratase 2 / 2-methylisocitrate dehydratase: acnB (D650_11390).
(3) cis-Aconitate <=> Isocitrate. Isocitrate <=> cis-Aconitate + H2O (R01900, EC 4.2.1.3). Catalysed by aconitate hydratase 2 / 2-methylisocitrate dehydratase: acnB.
(4) Isocitrate <=> Glyoxylate. Reaction R00479. No gene is listed for this step.
(5) Acetyl-CoA + Glyoxylate => (S)-Malate. Reaction R00472 or R00473 then R10612. No gene is listed for this step.
(6) (S)-Malate <=> Oxaloacetate. (S)-Malate + NAD+ <=> Oxaloacetate + NADH + H+ (R00342, EC 1.1.1.37). Catalysed by malate dehydrogenase: D650_5980.

## Phenylalanine biosynthesis, chorismate => phenylpyruvate => phenylalanine (module M00024, partly present)
(1) Chorismate <=> Prephenate (R01715, EC 5.4.99.5). Catalysed by chorismate mutase / prephenate dehydratase: D650_21640; chorismate mutase / prephenate dehydrogenase: D650_7280.
(2) Prephenate <=> Phenylpyruvate. Prephenate <=> Phenylpyruvate + H2O + CO2 (R01373, EC 4.2.1.51). Catalysed by chorismate mutase / prephenate dehydratase: D650_21640.
(3) Phenylpyruvate <=> L-Phenylalanine. L-Phenylalanine + 2-Oxoglutarate <=> Phenylpyruvate + L-Glutamate (R00694, EC 2.6.1.1, 2.6.1.9). Catalysed by aspartate aminotransferase: D650_11570; histidinol-phosphate aminotransferase: D650_15890, D650_4600.

## Trehalose biosynthesis, D-glucose-1P => trehalose (module M00565, partly present)
(1) D-Glucose 1-phosphate <=> ADP-glucose. ATP + D-Glucose 1-phosphate <=> Diphosphate + ADP-glucose (R00948, EC 2.7.7.27). Catalysed by glucose-1-phosphate adenylyltransferase: glgC (D650_17300).
(2) ADP-glucose <=> Amylose. ADP-glucose + Amylose <=> ADP + Amylose (R02421, EC 2.4.1.21). Catalysed by starch synthase: D650_17290.
(3) Amylose <=> Starch (R02110, EC 2.4.1.18). Catalysed by 1,4-alpha-glucan branching enzyme: D650_17320.
(4) Starch <=> Maltodextrin. Reaction R11261. No gene is listed for this step.
(5) Maltodextrin <=> 1-alpha-D-[(1->4)-alpha-D-Glucosyl](n-1)-alpha-D-glucopyranoside. Reaction R01824. No gene is listed for this step.
(6) 1-alpha-D-[(1->4)-alpha-D-Glucosyl](n-1)-alpha-D-glucopyranoside <=> alpha,alpha-Trehalose. Reaction R11256. No gene is listed for this step.

## C10-C20 isoprenoid biosynthesis, bacteria (module M00364, partly present)
(1) Dimethylallyl diphosphate + Isopentenyl diphosphate <=> Geranyl diphosphate. Dimethylallyl diphosphate + Isopentenyl diphosphate <=> Diphosphate + Geranyl diphosphate (R01658, EC 2.5.1.1). Catalysed by farnesyl diphosphate synthase: D650_16960.
(2) Geranyl diphosphate + Isopentenyl diphosphate <=> trans,trans-Farnesyl diphosphate. Geranyl diphosphate + Isopentenyl diphosphate <=> Diphosphate + trans,trans-Farnesyl diphosphate (R02003, EC 2.5.1.10). Catalysed by farnesyl diphosphate synthase: D650_16960.
(3) trans,trans-Farnesyl diphosphate + Isopentenyl diphosphate <=> Geranylgeranyl diphosphate. Reaction R02061. No gene is listed for this step.

## Further reactions
- trans-Anhydromevalonate 5-phosphate <=> Isopentenyl phosphate. trans-Anhydromevalonate 5-phosphate <=> Isopentenyl phosphate + CO2 (R12895, EC 4.1.1.126). Catalysed by flavin prenyltransferase: D650_15440.
- 2-Phosphoglycolate <=> Glycolate. 2-Phosphoglycolate + H2O <=> Glycolate + Orthophosphate (R01334, EC 3.1.3.18). Catalysed by phosphoglycolate phosphatase: D650_3060.
- Hydrogen peroxide <=> Oxygen. 2 Hydrogen peroxide <=> Oxygen + 2 H2O (R00009, EC 1.11.1.6). Catalysed by catalase: D650_3380.
- Glycine <=> L-Serine. 5,10-Methylenetetrahydrofolate + Glycine + H2O <=> Tetrahydrofolate + L-Serine (R00945, EC 2.1.2.1). Catalysed by glycine hydroxymethyltransferase: glyA (D650_6350).
- Hydroxypyruvate <=> D-Glycerate. D-Glycerate + NAD+ <=> Hydroxypyruvate + NADH + H+ (R01388, EC 1.1.1.29). Catalysed by glycerate dehydrogenase: D650_6170.
- Glycine <=> Ammonia. Glycine + Tetrahydrofolate + NAD+ <=> 5,10-Methylenetetrahydrofolate + Ammonia + CO2 + NADH + H+ (R01221, EC 1.4.1.27). Catalysed by dihydrolipoyl dehydrogenase: lpdA (D650_15980).
- D-Mannose 6-phosphate <=> D-Mannose 1-phosphate (R01818, EC 5.4.2.8). Catalysed by phosphomannomutase: D650_770.
- Uroporphyrinogen III <=> Precorrin 2. 2 S-Adenosyl-L-methionine + Uroporphyrinogen III <=> 2 S-Adenosyl-L-homocysteine + Precorrin 2 (R03194, EC 2.1.1.107). Catalysed by uroporphyrin-III C-methyltransferase: D650_8550.
- Anthraniloyl-CoA <=> 2-Methylquinolin-4-ol. Anthraniloyl-CoA + 2 Malonyl-CoA <=> 2-Methylquinolin-4-ol + 3 CO2 + 3 CoA (R12049, EC 2.3.1.-). Catalysed by acyl carrier protein: D650_3990.
- Indoleglycerol phosphate <=> Indole. Indoleglycerol phosphate <=> Indole + D-Glyceraldehyde 3-phosphate (R02340, EC 4.2.1.20). Catalysed by tryptophan synthase alpha chain: D650_13630; tryptophan synthase beta chain: trpB.
